Alanine and Aspartate Metabolism in an organism or community that the file does not name
Subsystem of GCF_016697325.1 (pascalaldo/bigg_models_data), a genome-scale metabolic model of an organism or community that the file does not name. It holds 9 reactions and 15 genes.
The model file names no subsystems; reactions are grouped by the subsystem or pathway that their identifiers have in BiGG, VMH, KEGG or MetaCyc, so a group may be only a fragment of its pathway.

1. Alanine racemase (ALAR), EC 5.1.1.1
   L-Alanine <=> D-Alanine  (cytosol)
   Genes: CLOINNGCF_016697325_11145 or CLOINNGCF_016697325_16585 or CLOINNGCF_016697325_18970

2. L-alanine transaminase (ALATA_L), EC 2.6.1.2
   2-Oxoglutarate + L-Alanine <=> L-Glutamate + Pyruvate  (cytosol)
   Genes: CLOINNGCF_016697325_05295 or CLOINNGCF_016697325_09280

3. Aspartate transaminase (ASPTA), EC 2.6.1.1
   2-Oxoglutarate + L-Aspartate <=> L-Glutamate + Oxaloacetate  (cytosol)
   Genes: CLOINNGCF_016697325_01645 or CLOINNGCF_016697325_11400

4. E L-alanine-alpha-keto acid aminotransferase (ASPTA6), EC 2.6.1.12
   L-Alanine + Oxaloacetate <=> L-Aspartate + Pyruvate  (cytosol)
   Genes: CLOINNGCF_016697325_04220

5. Asparagine synthase (glutamine-hydrolysing) (ASNS1), EC 6.3.5.4
   L-Aspartate + ATP + L-Glutamine + H2O => AMP + L-Asparagine + L-Glutamate + H+ + Diphosphate  (cytosol)
   Genes: CLOINNGCF_016697325_00505 or CLOINNGCF_016697325_01265 or CLOINNGCF_016697325_06080

6. L-asparaginase (ASNN), EC 3.5.1.1, 3.5.1.38, 3.5.5.4
   L-Asparagine + H2O => L-Aspartate + Ammonium  (cytosol)
   Genes: CLOINNGCF_016697325_00505 or CLOINNGCF_016697325_04600

7. Asparagine synthetase (ASNS2), EC 6.3.1.1, 6.3.5.4
   L-Aspartate + ATP + Ammonium => AMP + L-Asparagine + H+ + Diphosphate  (cytosol)
   Genes: CLOINNGCF_016697325_03045

8. Aspartate racemase (ASPR), EC 5.1.1.13
   D-Aspartate <=> L-Aspartate  (cytosol)
   Genes: CLOINNGCF_016697325_07140

9. L-aspartase (ASPT), EC 4.3.1.1
   L-Aspartate => Fumarate + Ammonium  (cytosol)
   Genes: CLOINNGCF_016697325_01320

Genes: CLOINNGCF_016697325_11145, CLOINNGCF_016697325_16585, CLOINNGCF_016697325_18970, CLOINNGCF_016697325_05295, CLOINNGCF_016697325_09280, CLOINNGCF_016697325_00505, CLOINNGCF_016697325_04600, CLOINNGCF_016697325_01265, CLOINNGCF_016697325_06080, CLOINNGCF_016697325_03045, CLOINNGCF_016697325_07140, CLOINNGCF_016697325_01320, CLOINNGCF_016697325_01645, CLOINNGCF_016697325_11400, CLOINNGCF_016697325_04220